SRR9220570.asm1 (Gibbons-Lab/2021_microbiome_course_data): Transport, extracellular
Organism: an organism or community that the file does not name
45 reactions and 28 genes.
The model file names no subsystems; reactions are grouped by the subsystem or pathway that their identifiers have in BiGG, VMH, KEGG or MetaCyc, so a group may be only a fragment of its pathway.

1. Assumed Passive Diffusion into Extracellular Space
   (R)-Propane-1,2-diol [cytosol] <-> (R)-Propane-1,2-diol [extracellular space]

2. L arabinitol transport via passive diffusion
   L Arabinitol [extracellular space] <-> L Arabinitol [cytosol]
   MetaNetX MNXR95190

3. 4 aminobutyrate reversible transport in via proton symport
   4-Aminobutanoate [extracellular space] + H+ [extracellular space] -> 4-Aminobutanoate [cytosol] + H+ [cytosol]
   Genes: k141_23_58
   Rhea 28915, 28916; MetaNetX MNXR94994

4. Acetaldehyde reversible transport
   Acetaldehyde [extracellular space] <-> Acetaldehyde [cytosol]
   Genes: none (spontaneous)
   MetaNetX MNXR95212

5. N-acetyl-D-mannosamine transport via PTS
   N-Acetyl-D-mannosamine [extracellular space] + Phosphoenolpyruvate [cytosol] -> N-Acetyl-D-mannosamine 6-phosphate [cytosol] + Pyruvate [cytosol]
   Genes: k141_19_103
   MetaNetX MNXR95275

6. N-acetylneuraminate proton symport
   N-Acetylneuraminate [extracellular space] + H+ [extracellular space] -> N-Acetylneuraminate [cytosol] + H+ [cytosol]
   Genes: k141_3_8
   Rhea 28987, 28988; MetaNetX MNXR95291

7. 2 oxoglutarate reversible transport via symport
   2-Oxoglutarate [extracellular space] + H+ [extracellular space] -> 2-Oxoglutarate [cytosol] + H+ [cytosol]
   Genes: k141_19_258 or k141_29_121
   Rhea 29011, 29012; MetaNetX MNXR95661

8. L alanine reversible transport via proton symport
   L-Alanine [extracellular space] + H+ [extracellular space] -> L-Alanine [cytosol] + H+ [cytosol]
   Genes: k141_19_6
   Rhea 29443, 29444; MetaNetX MNXR95704

9. Alanine-Sodium symporter
   L-Alanine [extracellular space] + Sodium [extracellular space] -> L-Alanine [cytosol] + Sodium [cytosol]
   Genes: k141_19_6 or k141_29_22
   Rhea 29283, 29284; MetaNetX MNXR95692

10. L arganine reversible transport via proton symport
   L-Arginine [extracellular space] + H+ [extracellular space] -> L-Arginine [cytosol] + H+ [cytosol]
   Genes: k141_23_58 or k141_29_22
   MetaNetX MNXR95953

11. ARGtiDF
   L-Arginine [extracellular space] <-> L-Arginine [cytosol]
   Genes: k141_19_233 or k141_29_22
   Rhea 32143, 32144; MetaNetX MNXR95951

12. Benzoate transport (diffusion)
   Benzoate [extracellular space] <-> Benzoate [cytosol]
   Genes: none (spontaneous)
   Rhea 32811, 32812; MetaNetX MNXR96370

13. CO2 transporter via diffusion
   CO2 [extracellular space] <-> CO2 [cytosol]
   Genes: none (spontaneous)
   MetaNetX MNXR96810

14. Deoxyribose transport via ABC system
   ATP [cytosol] + Deoxyribose [extracellular space] + H2O [cytosol] -> ADP [cytosol] + Deoxyribose [cytosol] + H+ [cytosol] + Phosphate [cytosol]
   Genes: k141_29_138 and k141_29_139 and k141_29_141
   MetaNetX MNXR97782

15. Ethanolamine transport via diffusion  extracellular
   Ethanolamine [extracellular space] <-> Ethanolamine [cytosol]
   Rhea 32747, 32748; MetaNetX MNXR97974

16. Iron  II  transport
   Fe2+ [extracellular space] -> Fe2+ [cytosol]
   Genes: k141_29_170 or k141_29_368
   Rhea 28486, 28487; MetaNetX MNXR99505

17. Fructose transport via PEP:Pyr PTS (f6p generating)
   D-Fructose [extracellular space] + Phosphoenolpyruvate [cytosol] -> D-Fructose 6-phosphate [cytosol] + Pyruvate [cytosol]
   Genes: k141_19_99
   MetaNetX MNXR99662

18. Glycoaldehydye reversible transport
   Glycolaldehyde [extracellular space] <-> Glycolaldehyde [cytosol]
   MetaNetX MNXR100061

19. Glyceraldehyde facilitated diffusion
   D-Glyceraldehyde [extracellular space] <-> D-Glyceraldehyde [cytosol]
   Genes: k141_23_6
   MetaNetX MNXR100311

20. Glycolate transport via diffusion
   Glycolate [extracellular space] <-> Glycolate [cytosol]
   Rhea 29447, 29448; MetaNetX MNXR100333

21. Glycerol transport via channel
   Glycerol [cytosol] <-> Glycerol [extracellular space]
   Genes: k141_23_6
   Rhea 29675, 29676; MetaNetX MNXR100343

22. Glycine reversible transport via proton symport
   Glycine [extracellular space] + H+ [extracellular space] -> Glycine [cytosol] + H+ [cytosol]
   Genes: k141_13_96 or k141_19_6
   Rhea 28899, 28900; MetaNetX MNXR100368

23. Guanine reversible transport via proton symport
   Guanine [extracellular space] + H+ [extracellular space] -> Guanine [cytosol] + H+ [cytosol]
   Genes: k141_19_219
   MetaNetX MNXR100466

24. H2O transport via diffusion
   H2O [extracellular space] <-> H2O [cytosol]
   Genes: k141_23_6 (can also be spontaneous)
   Rhea 29667, 29668; MetaNetX MNXR98641

25. Hypoxanthine reversible transport via proton symport
   H+ [extracellular space] + Hypoxanthine [extracellular space] -> H+ [cytosol] + Hypoxanthine [cytosol]
   Genes: k141_19_219
   MetaNetX MNXR100748

26. Potassium reversible transport  via proton symport
   H+ [extracellular space] + Potassium [extracellular space] -> H+ [cytosol] + Potassium [cytosol]
   Genes: k141_29_501 or k141_29_502
   Rhea 28490, 28491; MetaNetX MNXR100951

27. L lysine reversible transport via proton symport
   H+ [extracellular space] + L-Lysine [extracellular space] -> H+ [cytosol] + L-Lysine [cytosol]
   Genes: k141_23_58
   Rhea 28911, 28912; MetaNetX MNXR101266

28. LYStiDF
   L-Lysine [extracellular space] <-> L-Lysine [cytosol]
   Genes: k141_19_233 or k141_23_58 or k141_29_22
   MetaNetX MNXR101269

29. Maltotetraose transport via ABC system, EC 3.6.3
   ATP [cytosol] + H2O [cytosol] + Maltotetraose [extracellular space] -> ADP [cytosol] + H+ [cytosol] + Maltotetraose [cytosol] + Phosphate [cytosol]
   Genes: k141_26_27 and k141_26_28
   MetaNetX MNXR101360

30. Maltose transport in via proton symport
   H+ [extracellular space] + Maltose [extracellular space] -> H+ [cytosol] + Maltose [cytosol]
   Genes: k141_3_8
   MetaNetX MNXR101365

31. D mannose transport in via proton symport
   H+ [extracellular space] + D-Mannose [extracellular space] -> H+ [cytosol] + D-Mannose [cytosol]
   Genes: k141_3_8
   MetaNetX MNXR101403

32. Sodium proton antiporter  HNA is 11
   H+ [extracellular space] + Sodium [cytosol] -> H+ [cytosol] + Sodium [extracellular space]
   Genes: k141_13_98 or k141_17_12 or k141_29_147
   Rhea 29419, 29420; MetaNetX MNXR101803

33. Nicotinamide acid uptake
   Nicotinamide [extracellular space] <-> Nicotinamide [cytosol]
   MetaNetX MNXR101918

34. Ammonia reversible transport
   Ammonium [extracellular space] <-> Ammonium [cytosol]
   Genes: k141_19_35
   Rhea 28747, 28748; MetaNetX MNXR101950

35. Octadecenoate  n C181  transport in via uniport
   Octadecenoate (n-C18:1) [extracellular space] <-> Octadecenoate (n-C18:1) [cytosol]
   Rhea 33655, 33656; MetaNetX MNXR99110

36. Ornithine transport via diffusion
   Ornithine [extracellular space] <-> Ornithine [cytosol]
   Genes: k141_19_233 or k141_29_22
   MetaNetX MNXR102223

37. Orntithine reversible transport in via proton symport
   H+ [extracellular space] + Ornithine [extracellular space] -> H+ [cytosol] + Ornithine [cytosol]
   Genes: k141_23_58
   MetaNetX MNXR102224

38. Heme transport
   Protoheme [extracellular space] <-> Protoheme [cytosol]
   MetaNetX MNXR102625

39. L proline reversible transport via proton symport
   H+ [extracellular space] + L-Proline [extracellular space] -> H+ [cytosol] + L-Proline [cytosol]
   Genes: k141_13_41 or k141_13_96 or k141_29_121
   Rhea 28963, 28964; MetaNetX MNXR103211

40. Na+/Proline-L symporter
   Sodium [extracellular space] + L-Proline [extracellular space] -> Sodium [cytosol] + L-Proline [cytosol]
   Genes: k141_13_41
   Rhea 28967, 28968; MetaNetX MNXR103197

41. Pyruvate transport in via proton symport
   H+ [extracellular space] + Pyruvate [extracellular space] -> H+ [cytosol] + Pyruvate [cytosol]
   Genes: k141_9_46
   MetaNetX MNXR103385

42. Spermidine transport in via proton antiport
   H+ [extracellular space] + Spermidine [cytosol] -> H+ [cytosol] + Spermidine [extracellular space]
   Rhea 28735, 28736; MetaNetX MNXR104497

43. Sucrose transport in via proton symport
   H+ [extracellular space] + Sucrose [extracellular space] -> H+ [cytosol] + Sucrose [cytosol]
   Genes: k141_3_8
   MetaNetX MNXR104640

44. Uracil transport via facilated diffusion
   Uracil [extracellular space] <-> Uracil [cytosol]
   Genes: k141_29_180
   Rhea 27318, 27319; MetaNetX MNXR105147

45. Urea transport via facilitate diffusion
   Urea [extracellular space] <-> Urea [cytosol]
   Genes: k141_23_6
   Rhea 32799, 32800; MetaNetX MNXR105156

Genes: k141_23_58, k141_19_103, k141_3_8, k141_19_258, k141_29_121, k141_19_6, k141_29_22, k141_19_233, k141_29_138, k141_29_139, k141_29_141, k141_29_170, k141_29_368, k141_19_99, k141_23_6, k141_13_96, k141_19_219, k141_29_501, k141_29_502, k141_26_27, k141_26_28, k141_13_98, k141_17_12, k141_29_147, k141_19_35, k141_13_41, k141_9_46, k141_29_180